One subsystem of AGORA2 Campylobacter coli 1948, a genome-scale metabolic model of Campylobacter coli 1948, version 2.01: 21 reactions and 20 genes.

- 5 Methyltetrahydropteroyltri L glutamate + S-Adenosyl-L-homocysteine + H+ <-> S-Adenosyl-L-methionine + Tetrahydropteroyltri L glutamate in the cytosol. Methyltransferase (EC 2.1.1.-), encoded by CCO61_RS03845.
- 3 S-Adenosyl-L-methionine <-> 3 5-Methylthioadenosine + 4 H+ + Nicotianamine in the cytosol. S-adenosyl-L-methionine:S-adenosyl-L-methionine 3-amino-3-carboxypropyltransferase, encoded by CCO61_RS01950.
- L-homoserine + Succinyl-CoA -> CoA + O-Succinyl-L-homoserine in the cytosol. homoserine O-succinyltransferase (EC 2.3.1.46), encoded by 887296.3.327.peg.
- Hydrogen sulfide + O-Succinyl-L-homoserine -> H+ + L-homocysteine + Succinate in the cytosol. O-succinylhomoserine lyase (H2S), irreversible (EC 4.2.99.9), encoded by CCO61_RS06780.
- O-Acetyl-L-homoserine + Reduced thioredoxin + thiosulfate(2-) <-> Acetate + H+ + L-homocysteine + Sulfite + Oxidized thioredoxin in the cytosol. O-Acetyl-L-homoserine acetate-lyase (EC 2.5.1.49), encoded by CCO61_RS06780.
- O-Acetyl-L-serine + Reduced thioredoxin + thiosulfate(2-) <-> Acetate + L-cysteine + H+ + Sulfite + Oxidized thioredoxin in the cytosol. cysteine synthase (Thiosulfate) (EC 2.5.1.47), encoded by CCO61_RS01950.
- L-cysteine + H2O -> Hydrogen sulfide + Ammonium + Pyruvate in the cytosol. Cysteine Desulfhydrase (EC 4.4.1.1), encoded by CCO61_RS04255 or FOC43_RS00630 [WP_002783851.1].
- O-Acetyl-L-homoserine + Hydrogen sulfide -> Acetate + H+ + L-homocysteine in the cytosol. O-acetylhomoserine (thiol)-lyase (EC 2.5.1.49), encoded by 887296.3.324.peg.
- L-homocysteine + L-serine -> L-cystathionine + H2O in the cytosol. Cystathionine Beta-Synthase (EC 4.2.1.22), encoded by 887296.3.1307_5.peg.
- L-cystathionine + H2O -> L-homocysteine + Ammonium + Pyruvate in the cytosol. cystathionine b-lyase (EC 4.4.1.8), encoded by 887296.3.837_18.peg.
- 5-Methyltetrahydrofolate + L-homocysteine -> H+ + L-methionine + 5,6,7,8-Tetrahydrofolate in the cytosol. Methionine Synthase (EC 2.1.1.13), no gene assigned.
- ATP + H2O + L-methionine -> S-Adenosyl-L-methionine + phosphate + Diphosphate in the cytosol. Methionine Adenosyltransferase (EC 2.5.1.6), encoded by CCO61_RS00945.
- L-Methionine Sulfoxide + Reduced thioredoxin <-> H2O + L-methionine + Oxidized thioredoxin in the cytosol. L-methionine-S-oxide reductase, reversible (EC 1.8.4.13, 1.8.4.14), encoded by CCO61_RS01535.
- 5 Methyltetrahydropteroyltri L glutamate + L-homocysteine -> L-methionine + Tetrahydropteroyltri L glutamate in the cytosol. 5 methyltetrahydropteroyltriglutamate homocysteine S methyltransferase (EC 2.1.1.14), encoded by 887296.3.603_20.peg or 887296.3.919_18.peg.
- O-Acetyl-L-serine + Hydrogen sulfide -> Acetate + L-cysteine + H+ in the cytosol. cysteine synthase (EC 2.5.1.47), encoded by 887296.3.1307_5.peg.
- 3-mercaptopyruvate + Sulfite -> Pyruvate + thiosulfate(2-) in the cytosol. 3-Mercaptopyruvate:Cyanide Sulfurtransferase (EC 2.8.1.2), encoded by CCO61_RS06550 or WP_002780005.1.
- 3-Mercaptolactate + NAD+ <-> H+ + 3-mercaptopyruvate + NADH in the cytosol. 3-Mercaptolactate:NAD+ Oxidoreductase (EC 1.1.1.27), encoded by CCO61_RS03685.
- hydrogen cyanide + 3-mercaptopyruvate -> H+ + Pyruvate + thiocyanate in the cytosol. 3-Mercaptopyruvate Sulfurtransferase (EC 2.8.1.2), encoded by CCO61_RS06550 or WP_002780005.1.
- S-Ribosyl-L-homocysteine -> 4,5-dihydroxy-2,3-pentanedione + L-homocysteine in the cytosol. S-ribosylhomocysteine cleavage enzyme (EC 4.4.1.21), encoded by WP_002807365.1 or CCO61_RS03825.
- Acetyl-CoA + L-serine -> O-Acetyl-L-serine + CoA in the cytosol. Serine acetyltransferase (EC 2.3.1.30), encoded by 887296.3.212_1.peg.
- L-serine -> Ammonium + Pyruvate in the cytosol. L-Serine Ammonia-Lyase Ec:4.3.1.17, encoded by CCO61_RS02980 and CCO61_RS02980.

Genes: CCO61_RS03845, 887296.3.324.peg, CCO61_RS06780, CCO61_RS01950, CCO61_RS04255, FOC43_RS00630, 887296.3.1307_5.peg, 887296.3.837_18.peg, CCO61_RS06550, WP_002780005.1, 887296.3.327.peg, CCO61_RS03685, CCO61_RS00945, CCO61_RS01535, 887296.3.603_20.peg, 887296.3.919_18.peg, WP_002807365.1, CCO61_RS03825, 887296.3.212_1.peg, CCO61_RS02980

Subsystem: Methionine and cysteine metabolism